# Cardiolipin Biosynthesis CL(a-13:0/19:0/21:0/22:0) (SMP0245354)

Organism: Homo sapiens
Category: Metabolite Pathway / Metabolic

## Summary
Cardiolipin (CL) is an important component of the inner mitochondrial membrane where it constitutes about 20% of the total lipid composition. It is essential for the optimal function of numerous enzymes that are involved in mitochondrial energy metabolism (Wikipedia). Cardiolipin biosynthesis occurs mainly in the mitochondria, but there also exists an alternative synthesis route for CDP-diacylglycerol that takes place in the endoplasmic reticulum. This second route may supplement this pathway. All membrane-localized enzymes are coloured dark green in the image. First, dihydroxyacetone phosphate (or glycerone phosphate) from glycolysis is used by the cytosolic enzyme glycerol-3-phosphate dehydrogenase [NAD(+)] to synthesize sn-glycerol 3-phosphate. Second, the mitochondrial outer membrane enzyme glycerol-3-phosphate acyltransferase esterifies an acyl-group to the sn-1 position of sn-glycerol 3-phosphate to form 1-acyl-sn-glycerol 3-phosphate (lysophosphatidic acid or LPA). Third, the enzyme 1-acyl-sn-glycerol-3-phosphate acyltransferase converts LPA into phosphatidic acid (PA or 1,2-diacyl-sn-glycerol 3-phosphate) by esterifying an acyl-group to the sn-2 position of the glycerol backbone. PA is then transferred to the inner mitochondrial membrane to continue cardiolipin synthesis. Fourth, magnesium-dependent phosphatidate cytidylyltransferase catalyzes the conversion of PA into CDP-diacylglycerol. Fifth, CDP-diacylglycerol--glycerol-3-phosphate 3-phosphatidyltransferase synthesizes phosphatidylglycerophosphate (PGP). Sixth, phosphatidylglycerophosphatase and protein-tyrosine phosphatase dephosphorylates PGP to form phosphatidylglycerol (PG). Last, cardiolipin synthase catalyzes the synthesis of cardiolipin by transferring a phosphatidyl group from a second CDP-diacylglycerol to PG. It requires a divalent metal cation cofactor.

## Proteins
Glycerol-3-phosphate dehydrogenase [NAD(+)], cytoplasmic (GPD1, P21695); 1-Acyl-sn-glycerol-3-phosphate acyltransferase epsilon (AGPAT5, Q9NUQ2); Phosphatidate cytidylyltransferase 2 (CDS2, O95674); CDP-diacylglycerol--glycerol-3-phosphate 3-phosphatidyltransferase, mitochondrial (PGS1, Q32NB8); Phosphatidylglycerophosphatase and protein-tyrosine phosphatase 1 (PTPMT1, Q8WUK0); Cardiolipin synthase (CRLS1, Q9UJA2); Glycerol-3-phosphate acyltransferase

## Genes in the diagram
GPAM

## Metabolites
Anteisotridecanoyl-CoA; Coenzyme A; Cytidine monophosphate; Cytidine triphosphate; Dihydroxyacetone phosphate; Glycerol 3-phosphate; Hydrogen Ion; LysoPA(a-13:0/0:0); NAD; NADH; Nonadecanoyl-CoA; PG(16:0/16:0); Phosphate; Pyrophosphate; Water

## Reactions among these elements
1. Dihydroxyacetone phosphate + NADH => Glycerol 3-phosphate + NAD; enzyme: Glycerol-3-phosphate dehydrogenase [NAD(+)], cytoplasmic (GPD1)
2. Anteisotridecanoyl-CoA + Glycerol 3-phosphate => Coenzyme A + LysoPA(a-13:0/0:0); enzyme: Glycerol-3-phosphate acyltransferase (GPAM)

## References
PMID 16678169, PMID 21173190, PMID 22409430, PMID 18238778, PMID 16460752, PMID 24549054, PMID 7772607, PMID 14702039, PMID 17974005